A KEGG organism pathway
Organism: Yersinia pseudotuberculosis IP 32953 (serotype I) (Prokaryotes > Bacteria > Enterobacteria > Yersinia)
The steps and any description are KEGG's general ones. This genome's genes are matched to them by orthology.

Reaction sequence 1
(1) Acetyl-CoA + Oxaloacetate <=> Citrate. Citrate + CoA <=> Acetyl-CoA + H2O + Oxaloacetate (R00351, EC 2.3.3.1). Catalysed by citrate synthase: gltA (YPTB1142).
(2) Citrate <=> Isocitrate. Citrate <=> cis-Aconitate + H2O (R01325, EC 4.2.1.3). Catalysed by aconitate hydratase: acnA (YPTB2143); aconitate hydratase 2 / 2-methylisocitrate dehydratase: acnB (YPTB0716). Then: Isocitrate <=> cis-Aconitate + H2O (R01900, EC 4.2.1.3). Catalysed by aconitate hydratase: acnA; aconitate hydratase 2 / 2-methylisocitrate dehydratase: acnB. Alternatively: Citrate <=> Isocitrate (R01324, EC 4.2.1.3). Catalysed by aconitate hydratase: acnA; aconitate hydratase 2 / 2-methylisocitrate dehydratase: acnB.
(3) Isocitrate => 2-Oxoglutarate. Isocitrate + NADP+ <=> Oxalosuccinate + NADPH + H+ (R01899, EC 1.1.1.42). Catalysed by isocitrate dehydrogenase: icdA (YPTB2427). Then: Oxalosuccinate <=> 2-Oxoglutarate + CO2 (R00268, EC 1.1.1.42). Catalysed by isocitrate dehydrogenase: icdA. Alternatively: Isocitrate + NADP+ <=> 2-Oxoglutarate + CO2 + NADPH + H+ (R00267, EC 1.1.1.42). Catalysed by isocitrate dehydrogenase: icdA.
(4) 2-Oxoglutarate + Enzyme N6-(lipoyl)lysine => [Dihydrolipoyllysine-residue succinyltransferase] S-succinyldihydrolipoyllysine. 2-Oxoglutarate + Thiamin diphosphate <=> 3-Carboxy-1-hydroxypropyl-ThPP + CO2 (R00621, EC 1.2.4.2). Catalysed by 2-oxoglutarate dehydrogenase E1 component: sucA (YPTB1147). Then: 3-Carboxy-1-hydroxypropyl-ThPP + Enzyme N6-(lipoyl)lysine <=> [Dihydrolipoyllysine-residue succinyltransferase] S-succinyldihydrolipoyllysine + Thiamin diphosphate (R03316, EC 1.2.4.2). Catalysed by 2-oxoglutarate dehydrogenase E1 component: sucA. Alternatively: 2-Oxoglutarate + Enzyme N6-(lipoyl)lysine <=> [Dihydrolipoyllysine-residue succinyltransferase] S-succinyldihydrolipoyllysine + CO2 (R01700, EC 1.2.4.2). Catalysed by 2-oxoglutarate dehydrogenase E1 component: sucA.
(5) [Dihydrolipoyllysine-residue succinyltransferase] S-succinyldihydrolipoyllysine <=> Succinyl-CoA + Enzyme N6-(dihydrolipoyl)lysine. Succinyl-CoA + Enzyme N6-(dihydrolipoyl)lysine <=> CoA + [Dihydrolipoyllysine-residue succinyltransferase] S-succinyldihydrolipoyllysine (R02570, EC 2.3.1.61). Catalysed by 2-oxoglutarate dehydrogenase E2 component (dihydrolipoamide succinyltransferase): sucB (YPTB1148).
(6) Enzyme N6-(dihydrolipoyl)lysine <=> Enzyme N6-(lipoyl)lysine. Enzyme N6-(dihydrolipoyl)lysine + NAD+ <=> Enzyme N6-(lipoyl)lysine + NADH + H+ (R07618, EC 1.8.1.4). Catalysed by dihydrolipoyl dehydrogenase: YPTB0118, lpdA (YPTB0715).
(7) Succinyl-CoA <=> Succinate. ATP + Succinate + CoA <=> ADP + Orthophosphate + Succinyl-CoA (R00405, EC 6.2.1.5). Catalysed by succinyl-CoA synthetase alpha subunit: sucD (YPTB1150); succinyl-CoA synthetase beta subunit: sucC (YPTB1149).
(8) Succinate <=> Fumarate. Quinone + Succinate <=> Hydroquinone + Fumarate (R02164, EC 1.3.5.1). Catalysed by succinate dehydrogenase flavoprotein subunit: sdhA (YPTB1145); succinate dehydrogenase iron-sulfur subunit: sdhB (YPTB1146); succinate dehydrogenase cytochrome b subunit: sdhC (YPTB1143); succinate dehydrogenase membrane anchor subunit: sdhD (YPTB1144); succinate dehydrogenase flavoprotein subunit: frdA (YPTB0413); succinate dehydrogenase iron-sulfur subunit: frdB (YPTB0412); succinate dehydrogenase subunit C: frdC (YPTB0411); succinate dehydrogenase subunit D: frdD (YPTB0410).
(9) Fumarate <=> (S)-Malate. (S)-Malate <=> Fumarate + H2O (R01082, EC 4.2.1.2). Catalysed by fumarate hydratase, class I: fumA (YPTB0796); fumarate hydratase, class II: fumC (YPTB2186).
(10) (S)-Malate <=> Oxaloacetate. (S)-Malate + NAD+ <=> Oxaloacetate + NADH + H+ (R00342, EC 1.1.1.37). Catalysed by malate dehydrogenase: mdh (YPTB0460).

Reaction sequence 2
(1) Pyruvate + Thiamin diphosphate => 2-(alpha-Hydroxyethyl)thiamine diphosphate. Pyruvate + Thiamin diphosphate <=> 2-(alpha-Hydroxyethyl)thiamine diphosphate + CO2 (R00014, EC 1.2.4.1). Catalysed by pyruvate dehydrogenase E1 component: aceE (YPTB0713).
(2) 2-(alpha-Hydroxyethyl)thiamine diphosphate + Enzyme N6-(lipoyl)lysine <=> [Dihydrolipoyllysine-residue acetyltransferase] S-acetyldihydrolipoyllysine + Thiamin diphosphate (R03270, EC 1.2.4.1). Catalysed by pyruvate dehydrogenase E1 component: aceE.
(3) [Dihydrolipoyllysine-residue acetyltransferase] S-acetyldihydrolipoyllysine <=> Acetyl-CoA + Enzyme N6-(dihydrolipoyl)lysine. Acetyl-CoA + Enzyme N6-(dihydrolipoyl)lysine <=> CoA + [Dihydrolipoyllysine-residue acetyltransferase] S-acetyldihydrolipoyllysine (R02569, EC 2.3.1.12). Catalysed by pyruvate dehydrogenase E2 component (dihydrolipoyllysine-residue acetyltransferase): aceF (YPTB0714).
* Alternative to steps 1-3: Pyruvate => Acetyl-CoA. Pyruvate + CoA + NAD+ <=> Acetyl-CoA + CO2 + NADH + H+ (R00209, EC 1.2.1.104). Catalysed by pyruvate dehydrogenase E1 component: aceE; dihydrolipoyl dehydrogenase: YPTB0118, lpdA; pyruvate dehydrogenase E2 component (dihydrolipoyllysine-residue acetyltransferase): aceF. Alternatively: 2 Reduced ferredoxin + Acetyl-CoA + CO2 + 2 H+ <=> 2 Oxidized ferredoxin + Pyruvate + CoA (R01196, EC 1.2.7.1). Catalysed by pyruvate-ferredoxin/flavodoxin oxidoreductase: nifJ (YPTB2253). Alternatively: Pyruvate + CoA + Oxidized flavodoxin <=> Acetyl-CoA + CO2 + Reduced flavodoxin (R10866, EC 1.2.8.1). Catalysed by pyruvate-ferredoxin/flavodoxin oxidoreductase: nifJ.
(4) Enzyme N6-(dihydrolipoyl)lysine <=> Enzyme N6-(lipoyl)lysine. Reaction R07618 (YPTB0118, lpdA), as in step 6 of reaction sequence 1.

Further reactions
* Oxaloacetate => Phosphoenolpyruvate. ATP + Oxaloacetate <=> ADP + Phosphoenolpyruvate + CO2 (R00341, EC 4.1.1.49). Catalysed by phosphoenolpyruvate carboxykinase (ATP): pckA (YPTB3762).

Compounds on the reference map, across all species
Pyruvate; Acetyl-CoA; 2-Oxoglutarate; Oxaloacetate; Succinate; Thiamin diphosphate; Phosphoenolpyruvate; Succinyl-CoA; Fumarate; (S)-Malate; Citrate; Isocitrate; cis-Aconitate; 2-(alpha-Hydroxyethyl)thiamine diphosphate; Oxalosuccinate; 3-Carboxy-1-hydroxypropyl-ThPP; Enzyme N6-(lipoyl)lysine; Enzyme N6-(dihydrolipoyl)lysine; [Dihydrolipoyllysine-residue succinyltransferase] S-succinyldihydrolipoyllysine; [Dihydrolipoyllysine-residue acetyltransferase] S-acetyldihydrolipoyllysine

The pathway described above: Citrate cycle (TCA cycle) - Yersinia pseudotuberculosis IP 32953 (serotype I)
KEGG pathway yps00020
Class: Metabolism > Carbohydrate metabolism

The citrate cycle (TCA cycle, Krebs cycle) is an important aerobic pathway for the final steps of the oxidation of carbohydrates and fatty acids. The cycle starts with acetyl-CoA, the activated form of acetate, derived from glycolysis and pyruvate oxidation for carbohydrates and from beta oxidation of fatty acids. The two-carbon acetyl group in acetyl-CoA is transferred to the four-carbon compound of oxaloacetate to form the six-carbon compound of citrate. In a series of reactions two carbons in citrate are oxidized to CO2 and the reaction pathway supplies NADH for use in the oxidative phosphorylation and other metabolic processes. The pathway also supplies important precursor metabolites including 2-oxoglutarate. At the end of the cycle the remaining four-carbon part is transformed back to oxaloacetate. According to the genome sequence data, many organisms seem to lack genes for the full cycle, but contain genes for specific segments.

Modules complete in this genome
* Citrate cycle, first carbon oxidation, oxaloacetate => 2-oxoglutarate (M00010)
* Citrate cycle, second carbon oxidation, 2-oxoglutarate => oxaloacetate (M00011)
* Gluconeogenesis, oxaloacetate => fructose-6P (M00003)
* Citrate cycle (TCA cycle, Krebs cycle) (M00009)
* Pyruvate oxidation, pyruvate => acetyl-CoA (M00307)

Related pathways
* Glycolysis / Gluconeogenesis; Ascorbate and aldarate metabolism; Fatty acid biosynthesis; Fatty acid degradation; Oxidative phosphorylation; Arginine biosynthesis; Alanine, aspartate and glutamate metabolism; Valine, leucine and isoleucine degradation; Tyrosine metabolism; D-Amino acid metabolism; Glyoxylate and dicarboxylate metabolism
